One subsystem of GCA_000742135.1 (dienerlab/2026_strain_course), a genome-scale metabolic model of an organism or community that the file does not name: 5 reactions and 6 genes.

reaction | equation | compartment | EC | gene rule | PMID
hydrogen:ferredoxin oxidoreductase | 2 H+ + 2 Reducedferredoxin => 2 Oxidizedferredoxin + H2 | cytosol | 1.12.7.2 | KN046818_1_3524 and KN046818_1_3525 and (KN046818_1_3526 or KN046818_1_3923) and KN046818_1_3528 and KN046818_1_3529 | -
ferredoxin hydrogenase (chemiosmosis) | 4 H+ [cytosol] + 2 Reducedferredoxin [cytosol] <=> 2 H+ [extracellular space] + 2 Oxidizedferredoxin [cytosol] + H2 [cytosol] | several | 1.12.7.2 | KN046818_1_3524 and KN046818_1_3525 and (KN046818_1_3526 or KN046818_1_3923) and KN046818_1_3528 and KN046818_1_3529 | -
hydrogenase (ubiquinone-8: 2 protons) (periplasm) | 2 H+ [cytosol] + H2 [cytosol] + Ubiquinone-8 [cytosol] => 2 H+ [extracellular space] + Ubiquinol-8 [cytosol] | several | 1.12.7.2 | KN046818_1_3524 and KN046818_1_3525 and (KN046818_1_3526 or KN046818_1_3923) and KN046818_1_3528 and KN046818_1_3529 | -
Hydrogenase (menaquinone8: 2 protons) (periplasm) | 2 H+ [cytosol] + H2 [cytosol] + Menaquinone 8 [cytosol] => 2 H+ [extracellular space] + Menaquinol 8 [cytosol] | several | 1.12.7.2 | KN046818_1_3524 and KN046818_1_3525 and (KN046818_1_3526 or KN046818_1_3923) and KN046818_1_3528 and KN046818_1_3529 | -
Hydrogenase (Demethylmenaquinone-8: 2 protons) (periplasm) | 2 H+ [cytosol] + H2 [cytosol] + 2-Demethylmenaquinone 8 [cytosol] => 2 H+ [extracellular space] + 2-Demethylmenaquinol 8 [cytosol] | several | 1.12.7.2 | KN046818_1_3524 and KN046818_1_3525 and (KN046818_1_3526 or KN046818_1_3923) and KN046818_1_3528 and KN046818_1_3529 | -

Genes: KN046818_1_3524, KN046818_1_3525, KN046818_1_3526, KN046818_1_3923, KN046818_1_3528, KN046818_1_3529

Subsystem: hydrogen production VI